Cofactor and Prosthetic Group Biosynthesis in Fructobacillus durionis DSM 19113
Subsystem of EMBL GEMs Fructobacillus durionis DSM 19113, a genome-scale metabolic model of Fructobacillus durionis DSM 19113. It holds 49 reactions and 29 genes.
The model file names no subsystems; reactions are grouped by the subsystem or pathway that their identifiers have in BiGG, VMH, KEGG or MetaCyc, so a group may be only a fragment of its pathway.

- Chorismate + L-Glutamine => 4-amino-4-deoxychorismate + L-Glutamate in the cytosol. 4-amino-4-deoxychorismate synthase (EC 2.6.1.85), encoded by WP_091502350.1 and WP_091502352.1.
- 4-amino-4-deoxychorismate => 4-Aminobenzoate + H+ + Pyruvate in the cytosol. 4-aminobenzoate synthase (EC 4.1.3.38), no gene assigned.
- ATP + Dihydropteroate + L-Glutamate => ADP + 7,8-Dihydrofolate + H+ + Phosphate in the cytosol. Dihydrofolate synthase (EC 6.3.2.17), encoded by WP_091502320.1.
- 7,8-Dihydrofolate + H+ + NADPH <=> NADP+ + 5,6,7,8-Tetrahydrofolate in the cytosol. Dihydrofolate reductase (EC 1.5.1.3), encoded by WP_091501561.1.
- Oxidized glutathione + H+ + NADPH <=> 2 Reduced glutathione + NADP+ in the cytosol. Glutathione oxidoreductase (EC 1.8.1.7), encoded by WP_091501188.1.
- GTP + H2O => 2-Amino-4-hydroxy-6-(erythro-1,2,3-trihydroxypropyl)dihydropteridine triphosphate + Formate + H+ in the cytosol. GTP cyclohydrolase I (EC 3.5.4.16), no gene assigned.
- 2-Amino-4-hydroxy-6-(erythro-1,2,3-trihydroxypropyl)dihydropteridine triphosphate + H2O => Dihydroneopterin monophosphate + H+ + Diphosphate in the cytosol. Dihydroneopterin triphosphate pyrophosphatase (EC 3.6.1.67), encoded by WP_091502318.1 or WP_091502367.1.
- Dihydroneopterin monophosphate + H2O => Dihydroneopterin + Phosphate in the cytosol. Dihydroneopterin monophosphate dephosphorylase (EC 3.6.1.-), encoded by WP_091502318.1.
- ATP + GTP => AMP + Guanosine 3'-diphosphate 5'-triphosphate + H+ in the cytosol. GTP diphosphokinase (EC 2.7.6.5), encoded by WP_091501235.1 or WP_091501876.1.
- Guanosine 3'-diphosphate 5'-triphosphate + H2O => H+ + Phosphate + Guanosine 3',5'-bis(diphosphate) in the cytosol. Guanosine-5'-triphosphate,3'-diphosphate diphosphatase (EC 3.6.1.40), encoded by WP_091502809.1.
- H2O + Guanosine 3',5'-bis(diphosphate) => GDP + Diphosphate in the cytosol. Guanosine-3',5'-bis(diphosphate) 3'-diphosphatase (EC 3.1.7.2), no gene assigned.
- 4-Methyl-5-(2-hydroxyethyl)-thiazole + ATP => 4-Methyl-5-(2-phosphoethyl)-thiazole + ADP + H+ in the cytosol. Hydroxyethylthiazole kinase (EC 2.7.1.50), encoded by WP_091501710.1.
- 2-Methyl-4-amino-5-hydroxymethylpyrimidine diphosphate + 4-Methyl-5-(2-phosphoethyl)-thiazole + H+ => Diphosphate + Thiamin monophosphate in the cytosol. Thiamine-phosphate diphosphorylase (EC 2.5.1.3), encoded by WP_091501712.1.
- ATP + Thiamin monophosphate => ADP + Thiamine diphosphate in the cytosol. Thiamine-phosphate kinase (EC 2.7.4.16), no gene assigned.
- 2 H2O + Thiamine diphosphate => H+ + 2 Phosphate + Thiamin in the cytosol. Acidphosphatase (EC 3.1.3.2), no gene assigned.
- 4-Amino-5-hydroxymethyl-2-methylpyrimidine + ATP => 4-Amino-2-methyl-5-phosphomethylpyrimidine + ADP + H+ in the cytosol. Hydroxymethylpyrimidine kinase (ATP) (EC 2.7.1.49), encoded by WP_091501555.1 or WP_091501712.1.
- 4-Amino-2-methyl-5-phosphomethylpyrimidine + ATP => 2-Methyl-4-amino-5-hydroxymethylpyrimidine diphosphate + ADP in the cytosol. Phosphomethylpyrimidine kinase (EC 2.7.4.7), encoded by WP_091501555.1 or WP_091501712.1.
- Isopentenyl diphosphate <=> Dimethylallyl diphosphate in the cytosol. Isopentenyl-diphosphate D-isomerase (EC 5.3.3.2), encoded by WP_091501396.1.
- Dimethylallyl diphosphate + Isopentenyl diphosphate => Geranyl diphosphate + Diphosphate in the cytosol. Dimethylallyltranstransferase (EC 2.5.1.1), encoded by WP_091501201.1.
- Geranyl diphosphate + Isopentenyl diphosphate => Farnesyl diphosphate + Diphosphate in the cytosol. Geranyltranstransferase (EC 2.5.1.10), encoded by WP_091501201.1.
- Farnesyl diphosphate + 5 Isopentenyl diphosphate => All-trans-Octaprenyl diphosphate + 5 Diphosphate in the cytosol. Octaprenyl pyrophosphate synthase (EC 2.5.1.90), no gene assigned.
- 1,4-Dihydroxy-2-naphthoate + All-trans-Octaprenyl diphosphate => 2-Demethylmenaquinone 8 + CO2 + H+ + Diphosphate in the cytosol. 1,4-dihydroxy-2-naphthoate octaprenyltransferase, no gene assigned.
- 2-Demethylmenaquinone 8 + S-Adenosyl-L-methionine => S-Adenosyl-L-homocysteine + H+ + Menaquinone 8 in the cytosol. S-adenosylmethione:2-demethylmenaquinone methyltransferase, encoded by WP_091502041.1.
- 3-Methyl-2-oxobutanoate + H2O + 5,10-Methylenetetrahydrofolate => 2-Dehydropantoate + 5,6,7,8-Tetrahydrofolate in the cytosol. 3-methyl-2-oxobutanoate hydroxymethyltransferase (EC 2.1.2.11), no gene assigned.
- 2-Dehydropantoate + H+ + NADPH => NADP+ + (R)-Pantoate in the cytosol. 2-dehydropantoate 2-reductase (EC 1.1.1.169), encoded by WP_091503127.1.
- Beta-Alanine + ATP + (R)-Pantoate => AMP + H+ + (R)-Pantothenate + Diphosphate in the cytosol. Pantothenate synthase (EC 6.3.2.1), no gene assigned.
- ATP + (R)-Pantothenate => D-4'-Phosphopantothenate + ADP + H+ in the cytosol. Pantothenate kinase (EC 2.7.1.33), encoded by WP_091503155.1.
- D-4'-Phosphopantothenate + CTP + L-Cysteine => N-((R)-4-Phosphopantothenoyl)-L-cysteine + CMP + H+ + Diphosphate in the cytosol. Phosphopantothenate-cysteine ligase (EC 6.3.2.5), encoded by WP_091501473.1.
- N-((R)-4-Phosphopantothenoyl)-L-cysteine + H+ => CO2 + Pantetheine 4'-phosphate in the cytosol. Phosphopantothenoylcysteine decarboxylase (EC 4.1.1.36), encoded by WP_091501473.1.
- ATP + H+ + Pantetheine 4'-phosphate => Dephospho-CoA + Diphosphate in the cytosol. Pantetheine-phosphate adenylyltransferase (EC 2.7.7.3), encoded by WP_091501217.1 or WP_091502194.1.
- ATP + Dephospho-CoA => ADP + CoA + H+ in the cytosol. Dephospho-CoA kinase (EC 2.7.1.24), encoded by WP_091501100.1.
- H2O + NAD+ => AMP + 2 H+ + NMN in the cytosol. NAD diphosphatase (EC 3.6.1.9), encoded by WP_091501153.1.
- ATP + H+ + NMN => NAD+ + Diphosphate in the cytosol. Nicotinamide-nucleotide adenylyltransferase (EC 2.7.7.18), encoded by WP_091502064.1.
- H2O + NMN => Ammonium + Nicotinate D-ribonucleotide in the cytosol. Nicotinamide-nucleotide amidase (EC 3.5.1.42), no gene assigned.
- ATP + NAD+ => ADP + H+ + NADP+ in the cytosol. NAD kinase (EC 2.7.1.23), encoded by WP_091501237.1.
- H2O + NAD+ => ADPribose + H+ + Nicotinamide in the cytosol. NAD nucleosidase (EC 3.5.1.-), no gene assigned.
- H2O + NADP+ => NAD+ + Phosphate in the cytosol. NADP phosphatase (EC 3.1.3.-), no gene assigned.
- ATP + Deamino-NAD+ + Ammonium => AMP + H+ + NAD+ + Diphosphate in the cytosol. NAD synthase (nh3) (EC 6.3.1.5), encoded by WP_091502764.1.
- O-Succinylbenzoyl-CoA => CoA + 1,4-Dihydroxy-2-naphthoate in the cytosol. Naphthoate synthase (EC 4.1.3.36), no gene assigned.
- ATP + Pyridoxal => ADP + H+ + Pyridoxal 5'-phosphate in the cytosol. Pyridoxal kinase (EC 2.7.1.35), no gene assigned.
- D-Alanine + Pyridoxal 5'-phosphate => Pyridoxamine 5'-phosphate + Pyruvate in the cytosol. D-alanine transaminase, encoded by WP_091501598.1.
- H2O + Pyridoxamine 5'-phosphate => Phosphate + Pyridoxamine in the cytosol. Hypothetical enyme (EC 3.1.3.74), encoded by WP_091502869.1.
- H2O + O2 + Pyridoxamine 5'-phosphate => Hydrogen peroxide + Ammonium + Pyridoxal 5'-phosphate in the cytosol. Pyridoxamine 5'-phosphate oxidase (EC 1.4.3.5), no gene assigned.
- L-Alanine + Pyridoxal 5'-phosphate => Pyridoxamine 5'-phosphate + Pyruvate in the cytosol. Alanine transaminase, encoded by WP_091501598.1.
- ATP + Riboflavin => ADP + FMN + H+ in the cytosol. Riboflavin kinase (EC 2.7.1.26), encoded by WP_091501844.1.
- ATP + FMN + H+ => FAD + Diphosphate in the cytosol. FMN adenylyltransferase (EC 2.7.7.2), encoded by WP_091501844.1.
- ATP + N Ribosylnicotinamide C11H15N2O5 => ADP + H+ + NMN in the cytosol. Ribosylnicotinamide kinase (EC 2.7.1.22), encoded by WP_091502064.1.
- H2O + Pyridoxine 5'-phosphate => Phosphate + Pyridoxine in the cytosol. Pyridoxine 5-phosphate phosphatase (EC 3.1.3.74), encoded by WP_091502869.1.
- ATP + Pyridoxine => ADP + H+ + Pyridoxine 5'-phosphate in the cytosol. Pyridoxine kinase (EC 2.7.1.35), no gene assigned.